Path2Models BMID000000142598: Butanoate metabolism
Organism: Streptococcus pneumoniae SPN034156
6 reactions and 11 genes.
The model assigns no subsystems; reactions are grouped by the KEGG pathway of their KEGG reaction, so a group may be only a fragment of its pathway. Arrows are two-way because the pipeline did not curate directions.

1. acetyl-CoA:acetoacetyl-CoA C-acetyltransferase (thioester-hydrolysing, carboxymethyl-forming), EC 2.3.3.10, 4.1.3.5
   H(+) + CoA + (3S)-3-hydroxy-3-methylglutaryl-CoA(5-) ⇌ acetoacetyl-CoA(4-) + H2O + acetyl-CoA(4-)  (intracellular)
   Genes: SPN034156_06060

2. Acetyl-CoA:formate C-acetyltransferase, EC 1.97.1.4, 2.3.1.54
   CoA + pyruvate ⇌ acetyl-CoA(4-) + formate  (intracellular)
   Genes: SPN034156_13290 or SPN034156_14960 or SPN034156_01330 or SPN034156_01340 or SPN034156_01350 or SPN034156_01360

3. pyruvate:ferredoxin 2-oxidoreductase (CoA-acetylating), EC 1.2.7.-, 1.2.7.1
   H(+) + CO(2) + reduced ferredoxin + acetyl-CoA(4-) ⇌ CoA + oxidized ferredoxin + pyruvate  (intracellular)
   Genes: SPN034156_01330 or SPN034156_01340 or SPN034156_01350 or SPN034156_01360 or SPN034156_13290 or SPN034156_14960

4. pyruvate:pyruvate acetaldehydetransferase (decarboxylating), EC 2.2.1.6, 4.1.3.18
   H(+) + 2 pyruvate ⇌ CO(2) + 2-acetyllactate  (intracellular)
   Genes: SPN034156_14830 or SPN034156_14840

5. 2-Acetolactate carboxy-lyase, EC 4.1.1.5
   H(+) + 2-acetyllactate ⇌ CO(2) + (R)-acetoin  (intracellular)
   Genes: SPN034156_03110

6. butanal:NAD+ oxidoreductase (CoA-acylating), EC 1.2.1.10, 1.2.1.57
   H(+) + NADH(2-) + butanoyl-CoA ⇌ butanal + CoA + NAD(+)  (intracellular)
   Genes: SPN034156_08640

Genes: SPN034156_06060, SPN034156_14830, SPN034156_14840, SPN034156_13290, SPN034156_14960, SPN034156_01330, SPN034156_01340, SPN034156_01350, SPN034156_01360, SPN034156_08640, SPN034156_03110